Pyruvate metabolism in Homo sapiens
Subsystem of blankName (saracardoso/Metabolic_Models), a genome-scale metabolic model of Homo sapiens. It holds 33 reactions and 47 genes.

1. MAR01568, EC 1.2.1.4, 1.2.1.5
   acetaldehyde + H2O + NAD+ -> acetate + 2 H+ + NADH  (cytosol)
   Genes: ALDH3B1 or ALDH3A1 or ALDH3B2 or ALDH1A3
   Evidence: PMID 11790142, 2060039, 2549038, 4387261, 8155713, 8328987
   Rhea 25295, 25294; KEGG R00710; MetaNetX MNXR95749 Closed in the default model.

2. MAR04087, EC 1.1.1.38, 1.1.1.39
   malate + NAD+ -> CO2 + NADH + pyruvate  (mitochondria)
   Genes: ME2 or ME3
   Evidence: PMID 15989682, 16171388, 4407365, 4778267, 7757881, 8106447
   KEGG R00214; MetaNetX MNXR101446 Closed in the default model.

3. MAR04143, EC 6.4.1.1
   ATP + HCO3- + pyruvate -> ADP + H+ + OAA + Pi  (mitochondria)
   Genes: PC
   Evidence: PMID 12437512, 7918683
   Rhea 20845, 20844; KEGG R00344; MetaNetX MNXR102391

4. MAR04103, EC 4.1.1.32
   GTP + OAA -> CO2 + GDP + PEP  (mitochondria)
   Genes: PCK2
   Evidence: PMID 11851336, 14505680, 728402, 8325643, 8645161
   Rhea 10389, 10388; KEGG R00431; MetaNetX MNXR102487 Closed in the default model.

5. MAR04280, EC 1.1.1.27
   H+ + NADH + pyruvate -> L-lactate + NAD+  (mitochondria)
   Genes: LDHB or LDHA or UEVLD or LDHC or LDHAL6A or LDHAL6B
   Evidence: PMID 12042361, 17045662, 7449128, 9927705, 18253497
   KEGG R00703; MetaNetX MNXR101040 Closed in the default model.

6. MAR04089, EC 1.1.1.38, 1.1.1.40
   malate + NADP+ -> CO2 + NADPH + pyruvate  (cytosol)
   Genes: RWDD2A or ME1
   Evidence: PMID 15989682, 16171388, 1935931, 4407365, 4778267, 7757881, 8106447
   KEGG R00216; MetaNetX MNXR101443 Closed in the default model.

7. MAR08512, EC 1.1.2.4
   D-lactate + NAD+ <-> H+ + NADH + pyruvate  (cytosol)
   Genes: LDHD
   KEGG R00704; MetaNetX MNXR101037

8. MAR04091, EC 1.1.1.38, 1.1.1.40
   malate + NADP+ -> CO2 + NADPH + pyruvate  (mitochondria)
   Genes: ME2 or ME3
   Evidence: PMID 15989682, 16171388, 1935931, 4407365, 4778267, 7757881, 8106447
   KEGG R00216; MetaNetX MNXR101443 Closed in the default model.

9. MAR04093, EC 3.1.2.1
   acetyl-CoA + H2O -> acetate + CoA + H+  (cytosol)
   Genes: ACOT12
   Evidence: PMID 11322891, 12545200, 16951743, 34392, 6151837, 7696329
   Rhea 20290, 20289; KEGG R00227; MetaNetX MNXR95363 Closed in the default model.

10. MAR04095, EC 3.1.2.1
   acetyl-CoA + H2O -> acetate + CoA + H+  (mitochondria)
   Genes: ACOT12
   Evidence: PMID 11322891, 12545200, 16951743, 34392, 6151837, 7696329
   Rhea 20290, 20289; KEGG R00227; MetaNetX MNXR95363 Closed in the default model.

11. MAR04101, EC 4.1.1.32
   GTP + OAA -> CO2 + GDP + PEP  (cytosol)
   Genes: PCK1
   Evidence: PMID 11851336, 14505680, 728402, 8325643, 8645161
   Rhea 10389, 10388; KEGG R00431; MetaNetX MNXR102487

12. MAR04193, EC 2.7.1.40
   CDP + H+ + PEP -> CTP + pyruvate  (cytosol)
   Genes: PKM or PKLR
   Evidence: PMID 1009117, 7154942
   Rhea 56954, 56952; KEGG R00572; MetaNetX MNXR103373

13. MAR08498
   acetone + H+ + NADPH + O2 -> H2O + hydroxyacetone + NADP+  (cytosol)
   Genes: CYP2E1
   MetaNetX MNXR95423 Closed in the default model.

14. MAR08499
   H+ + hydroxyacetone + NADPH + O2 -> 2 H2O + methylglyoxal + NADP+  (cytosol)
   Genes: CYP2E1
   MetaNetX MNXR95422 Closed in the default model.

15. MAR03853, EC 4.4.1.5
   GSH + methylglyoxal -> (R)-S-lactoylglutathione  (cytosol)
   Genes: GLO1 or GLOD4
   Rhea 19071, 19069; KEGG R02530; MetaNetX MNXR100355

16. MAR03857, EC 3.1.2.6
   (R)-S-lactoylglutathione + H2O -> D-lactate + GSH + H+  (cytosol)
   Genes: HAGH or HAGHL
   KEGG R01736; MetaNetX MNXR100353

17. MAR03859, EC 1.1.2.4
   D-lactate [cytosol] + 2 ferricytochrome C [mitochondria] -> 2 ferrocytochrome C [mitochondria] + 2 H+ [cytosol] + pyruvate [cytosol]
   Genes: LDHD or CYB5D1
   KEGG R00197; MetaNetX MNXR106428 Closed in the default model.

18. MAR08502, EC 1.1.1.1
   (R)-S-lactoylglutathione + H+ + NADH <-> D-lactaldehyde + GSH + NAD+  (cytosol)
   Genes: ADHFE1 or ADH6 or ADH1A or ADH7 or ADH1B or ADH5 or ADH4 or ADH1C
   KEGG R03082; MetaNetX MNXR101009

19. MAR08504, EC 1.2.1.3
   D-lactaldehyde + H2O + NAD+ -> D-lactate + 2 H+ + NADH  (cytosol)
   Genes: ALDH3A2 or ALDH2 or ALDH1B1 or ALDH9A1 or ALDH7A1
   KEGG R01735; MetaNetX MNXR101019

20. MAR08509, EC 1.1.1.21, 1.1.1.2
   D-lactaldehyde + H+ + NADPH -> NADP+ + propane-1,2-diol  (cytosol)
   Genes: AKR7A2 or AKR1B1 or AKR1A1
   MetaNetX MNXR103108

21. MAR08507
   NAD+ + propane-1,2-diol -> D-lactaldehyde + H+ + NADH  (cytosol)
   Genes: ADHFE1 or ADH6 or PTGR3 or ADH1A or ADH7 or ADH1B or ADH5 or ADH4 or ADH1C
   MetaNetX MNXR95713 Closed in the default model.

22. MAR08508
   NAD+ + propane-1,2-diol -> H+ + lactaldehyde + NADH  (cytosol)
   Genes: ADHFE1 or ADH6 or PTGR3 or ADH1A or ADH7 or ADH1B or ADH5 or ADH4 or ADH1C
   MetaNetX MNXR95714 Closed in the default model.

23. MAR03855, EC 1.1.1.21
   H+ + lactaldehyde + NADPH -> NADP+ + propane-1,2-diol  (cytosol)
   Genes: AKR1B1 or AKR1B10
   KEGG R02577; MetaNetX MNXR107414 Closed in the default model.

24. MAR08503, EC 1.2.1.4, 1.2.1.5
   H2O + lactaldehyde + NAD+ -> 2 H+ + L-lactate + NADH  (cytosol)
   Genes: ALDH3B1 or ALDH3A2 or ALDH3A1 or ALDH3B2 or ALDH9A1 or ALDH7A1 or ALDH1A3
   MetaNetX MNXR101018 Closed in the default model.

25. MAR08514, EC 1.1.2.4
   2 ferricytochrome C [mitochondria] + L-lactate [cytosol] -> 2 ferrocytochrome C [mitochondria] + 2 H+ [cytosol] + pyruvate [cytosol]
   Genes: LDHD or CYB5D1
   KEGG R00196 Closed in the default model.

26. MAR03854, EC 1.1.1.21
   H+ + methylglyoxal + NADH -> lactaldehyde + NAD+  (cytosol)
   Genes: AKR1B1 or AKR1B10
   KEGG R02531; MetaNetX MNXR95715 Closed in the default model.

27. MAR08497, EC 1.1.1.21, 1.1.1.2
   H+ + methylglyoxal + NADPH -> hydroxyacetone + NADP+  (cytosol)
   Genes: AKR7A2 or AKR1B1 or AKR1A1
   Rhea 27988, 27986; KEGG R02528; MetaNetX MNXR95788 Closed in the default model.

28. MAR08500, EC 1.1.1.21, 1.1.1.2
   H+ + hydroxyacetone + NADPH -> NADP+ + propane-1,2-diol  (cytosol)
   Genes: AKR7A2 or AKR1B1 or AKR1A1
   MetaNetX MNXR95789 Closed in the default model.

29. MAR08501, EC 1.1.1.79, 1.1.1.81
   H+ + methylglyoxal + NADPH -> D-lactaldehyde + NADP+  (cytosol)
   Genes: GRHPR
   MetaNetX MNXR101007

30. MAR08506, EC 1.2.1.3
   H2O + lactaldehyde + NAD+ -> 2 H+ + L-lactate + NADH  (mitochondria)
   Genes: ALDH3A2 or ALDH2 or ALDH1B1 or ALDH9A1 or ALDH7A1
   MetaNetX MNXR101018 Closed in the default model.

31. MAR08511, EC 3.1.2.6
   (R)-S-lactoylglutathione + H2O -> D-lactate + GSH + H+  (mitochondria)
   Genes: HAGH or HAGHL
   KEGG R01736; MetaNetX MNXR100353

32. MAR08516
   DHAP -> methylglyoxal + Pi  (cytosol)
   Genes: AUH
   Rhea 17938, 17937; KEGG R01016; MetaNetX MNXR101551

33. MAR08517, EC 4.2.3.3
   GAP -> methylglyoxal + Pi  (cytosol)
   KEGG R01016; MetaNetX MNXR101551, MNXR101552 Closed in the default model.

Genes: ALDH3B1, ALDH3A1, ALDH3B2, ALDH1A3, GLO1, GLOD4, AKR1B1, AKR1B10, HAGH, HAGHL, LDHD, CYB5D1, ME2, ME3, RWDD2A, ME1, ACOT12, PCK1, PCK2, PC, PKM, PKLR, AKR7A2, AKR1A1, CYP2E1, GRHPR, ADHFE1, ADH6, ADH1A, ADH7, ADH1B, ADH5, ADH4, ADH1C, ALDH3A2, ALDH9A1, ALDH7A1, ALDH2, ALDH1B1, PTGR3, AUH, LDHB, LDHA, UEVLD, LDHC, LDHAL6A, LDHAL6B